Heme synthesis in Coprococcus sp HPP0048
Subsystem of AGORA2 Coprococcus sp HPP0048, a genome-scale metabolic model of Coprococcus sp HPP0048, version 2.01. It holds 3 reactions and 3 genes.

1. Coproporphyrinogen Oxidase (O2 Required) (CPPPGO), EC 1.3.3.3
   Coproporphyrinogen III + 2 H+ + O2 => 2 CO2 + 2 H2O + Protoporphyrinogen IX  (cytosol)
   Genes: HMPREF1216_RS03330
   Rhea 18260; KEGG R03220; MetaNetX MNXR96880

2. Hydroxymethylbilane Synthase (HMBS), EC 2.5.1.61, 4.3.1.8
   H2O + 4 Porphobilinogen => Hydroxymethylbilane + 4 Ammonium  (cytosol)
   Genes: HMPREF1216_RS02715
   Rhea 13188; KEGG R00084; MetaNetX MNXR100658

3. Uroporphyrinogen-Iii Synthase (UPP3S), EC 4.2.1.75
   Hydroxymethylbilane => H2O + Uroporphyrinogen III  (cytosol)
   Genes: HMPREF1216_RS02720
   KEGG R03165; MetaNetX MNXR105139